Lysine metabolism in uncultured Ruminococcus sp ERR1022393
Subsystem of AGORA2 uncultured Ruminococcus sp ERR1022393, a genome-scale metabolic model of uncultured Ruminococcus sp ERR1022393, version 2.01. It holds 9 reactions and 13 genes.

1. dihydrodipicolinate synthase, EC 4.3.3.7
   L-Aspartate 4-semialdehyde + Pyruvate → 2,3-Dihydrodipicolinate + 2 Water + proton  (cytosol)
   Genes: uncultured_Ruminococcus_sp_ERR1022393.RAST.CDS.2142 or uncultured_Ruminococcus_sp_ERR1022393.RAST.CDS.4639 or uncultured_Ruminococcus_sp_ERR1022393.RAST.CDS.3293

2. dihydrodipicolinate reductase (NADPH), EC 1.3.1.26
   2,3-Dihydrodipicolinate + proton + Nicotinamide adenine dinucleotide phosphate - reduced → Nicotinamide adenine dinucleotide phosphate + 2,3,4,5-Tetrahydrodipicolinate  (cytosol)
   Genes: uncultured_Ruminococcus_sp_ERR1022393.RAST.CDS.2141 or uncultured_Ruminococcus_sp_ERR1022393.RAST.CDS.3292

3. L,L-diaminopimelate aminotransferase, EC 2.6.1.83
   LL-2,6-Diaminoheptanedioate + 2-Oxoglutarate ⇌ L-glutamate + Water + proton + 2,3,4,5-Tetrahydrodipicolinate  (cytosol)
   Genes: uncultured_Ruminococcus_sp_ERR1022393.RAST.CDS.5920 or uncultured_Ruminococcus_sp_ERR1022393.RAST.CDS.4259

4. 2,3,4,5-Tetrahydrodipicolinate:NAD+ oxidoreductase
   Nicotinamide adenine dinucleotide + 2,3,4,5-Tetrahydrodipicolinate ⇌ 2,3-Dihydrodipicolinate + proton + Nicotinamide adenine dinucleotide - reduced  (cytosol)
   Genes: uncultured_Ruminococcus_sp_ERR1022393.RAST.CDS.3292 or uncultured_Ruminococcus_sp_ERR1022393.RAST.CDS.2141

5. L-2-Amino-6-oxopimelate conversion to 2,3,4,5-Tetrahydrodipicolinate (spontaneous)
   L-2-Amino-6-oxopimelate → Water + proton + 2,3,4,5-Tetrahydrodipicolinate  (cytosol)

6. succinyl-diaminopimelate desuccinylase, EC 3.5.1.18
   Water + N-Succinyl-LL-2,6-diaminoheptanedioate → LL-2,6-Diaminoheptanedioate + Succinate  (cytosol)
   Genes: uncultured_Ruminococcus_sp_ERR1022393.RAST.CDS.6001 or uncultured_Ruminococcus_sp_ERR1022393.RAST.CDS.948

7. diaminopimelate epimerase, EC 5.1.1.7
   LL-2,6-Diaminoheptanedioate ⇌ meso-2,6-Diaminoheptanedioate  (cytosol)
   Genes: uncultured_Ruminococcus_sp_ERR1022393.RAST.CDS.2578

8. diaminopimelate decarboxylase, EC 4.1.1.20
   meso-2,6-Diaminoheptanedioate + proton → Carbon dioxide + L-lysine  (cytosol)
   Genes: uncultured_Ruminococcus_sp_ERR1022393.RAST.CDS.3900

9. lysine decarboxylase, EC 4.1.1.18
   proton + L-lysine → 1,5-Diaminopentane + Carbon dioxide  (cytosol)
   Genes: uncultured_Ruminococcus_sp_ERR1022393.RAST.CDS.2350 or uncultured_Ruminococcus_sp_ERR1022393.RAST.CDS.1310

Genes: uncultured_Ruminococcus_sp_ERR1022393.RAST.CDS.5920, uncultured_Ruminococcus_sp_ERR1022393.RAST.CDS.4259, uncultured_Ruminococcus_sp_ERR1022393.RAST.CDS.3900, uncultured_Ruminococcus_sp_ERR1022393.RAST.CDS.2578, uncultured_Ruminococcus_sp_ERR1022393.RAST.CDS.2141, uncultured_Ruminococcus_sp_ERR1022393.RAST.CDS.3292, uncultured_Ruminococcus_sp_ERR1022393.RAST.CDS.2142, uncultured_Ruminococcus_sp_ERR1022393.RAST.CDS.4639, uncultured_Ruminococcus_sp_ERR1022393.RAST.CDS.3293, uncultured_Ruminococcus_sp_ERR1022393.RAST.CDS.2350, uncultured_Ruminococcus_sp_ERR1022393.RAST.CDS.1310, uncultured_Ruminococcus_sp_ERR1022393.RAST.CDS.6001, uncultured_Ruminococcus_sp_ERR1022393.RAST.CDS.948